One subsystem of Path2Models BMID000000141309, a genome-scale metabolic model of Escherichia coli O157:H7 str. Sakai: 25 reactions and 51 genes.
The model assigns no subsystems; reactions are grouped by the KEGG pathway of their KEGG reaction, so a group may be only a fragment of its pathway. Arrows are two-way because the pipeline did not curate directions.

1. oxalosuccinate carboxy-lyase (2-oxoglutarate-forming), EC 1.1.1.41, 1.1.1.42, 4.1.1.-
   H(+) + oxalatosuccinate(3-) <=> CO(2) + 2-oxoglutarate  (intracellular)
   Genes: ECs1608

2. R00621, EC 1.2.4.2
   2 H(+) + 2-oxoglutarate + Thiamine diphosphate <=> CO(2) + 3-Carboxy-1-hydroxypropyl-ThPP  (intracellular)
   Genes: ECs0751 or ECs0120 or ECs0752

3. R03316, EC 1.2.4.2
   [Dihydrolipoyllysine-residue succinyltransferase] S-succinyldihydrolipoyllysine + Thiamine diphosphate <=> 3-Carboxy-1-hydroxypropyl-ThPP + Enzyme N6-(lipoyl)lysine  (intracellular)
   Genes: ECs0751 or ECs0120 or ECs0752

4. R03270, EC 1.2.4.1
   H(+) + [Dihydrolipoyllysine-residue acetyltransferase] S-acetyldihydrolipoyllysine + Thiamine diphosphate <=> 2-Hydroxyethyl-ThPP + Enzyme N6-(lipoyl)lysine  (intracellular)
   Genes: ECs0118 or ECs0119 or ECs0120

5. pyruvate:thiamin diphosphate acetaldehydetransferase (decarboxylating), EC 1.2.4.1, 2.2.1.6, 4.1.1.1
   H(+) + H(+) + pyruvate + Thiamine diphosphate <=> CO(2) + 2-Hydroxyethyl-ThPP  (intracellular)
   Genes: ECs0118 or ECs0081 or ECs0082 or ECs4611 or ECs4612 or ECs4702 or ECs4703 or ECs0119 or ECs0120 or MetaCyc_GJFA_115_MONOMER or MetaCyc_GJFA_954_MONOMER

6. ATP:oxaloacetate carboxy-lyase (transphosphorylating;phosphoenolpyruvate-forming), EC 4.1.1.49
   CO(2) + ADP + phosphoenolpyruvate <=> ATP + oxaloacetate  (intracellular)
   Genes: ECs4245 or ECs4885 or MetaCyc_GJFA_4215_MONOMER

7. acetyl-CoA:oxaloacetate C-acetyltransferase (thioester-hydrolysing), EC 2.3.3.1, 2.3.3.3, 4.1.3.7
   H2O + acetyl-CoA(4-) + oxaloacetate <=> H(+) + CoA + citrate  (intracellular)
   Genes: ECs0745 or ECs0654 or ECs0655 or ECs0656 or MetaCyc_GJFA_740_MONOMER

8. citrate hydro-lyase (cis-aconitate-forming), EC 4.2.1.3, 4.2.1.4
   H2O + cis-aconitate(3-) <=> citrate  (intracellular)
   Genes: ECs0122 or ECs0799 or ECs1849 or MetaCyc_GJFA_119_MONOMER or MetaCyc_GJFA_1824_MONOMER

9. acetyl-CoA:oxaloacetate C-acetyltransferase [(pro-S)-carboxymethyl-forming, ADP-phosphorylating], EC 2.3.3.8, 4.1.3.6
   CoA + citrate + ATP <=> acetyl-CoA(4-) + oxaloacetate + ADP + phosphate  (intracellular)
   Genes: ECs0745 or ECs0654 or ECs0655 or ECs0656

10. acetyl-CoA:enzyme N6-(dihydrolipoyl)lysine S-acetyltransferase, EC 2.3.1.12
   dihydrolipoylprotein + acetyl-CoA(4-) <=> CoA + [Dihydrolipoyllysine-residue acetyltransferase] S-acetyldihydrolipoyllysine  (intracellular)
   Genes: ECs0119 or ECs0118 or ECs0120

11. pyruvate:ferredoxin 2-oxidoreductase (CoA-acetylating), EC 1.2.7.-, 1.2.7.1
   H(+) + CO(2) + reduced ferredoxin + acetyl-CoA(4-) <=> CoA + oxidized ferredoxin + pyruvate  (intracellular)
   Genes: ECs0118 or ECs0119 or ECs0120 or ECs0986 or ECs3994 or ECs4880 or ECs2000

12. 2-oxoglutarate:ferredoxin oxidoreductase (decarboxylating), EC 1.2.7.3
   2 H(+) + CO(2) + 2 reduced ferredoxin + succinyl-CoA(5-) <=> CoA + 2 oxidized ferredoxin + 2-oxoglutarate  (intracellular)
   Genes: ECs0120 or ECs0751 or ECs0752

13. Isocitrate:NAD+ oxidoreductase (decarboxylating), EC 1.1.1.286, 1.1.1.41
   NAD(+) + isocitrate(3-) <=> NADH(2-) + CO(2) + 2-oxoglutarate  (intracellular)
   Genes: ECs1608

14. GTP:oxaloacetate carboxy-lyase (adding GTP;phosphoenolpyruvate-forming), EC 4.1.1.32
   H(+) + oxaloacetate + GTP <=> CO(2) + GDP(2-) + phosphoenolpyruvate  (intracellular)
   Genes: ECs4245 or ECs4885

15. ITP:oxaloacetate carboxy-lyase (adding ITP; phosphoenolpyruvate-forming), EC 4.1.1.32, 4.1.1.49
   H(+) + CO(2) + phosphoenolpyruvate + IDP <=> ITP(3-) + oxaloacetate  (intracellular)
   Genes: ECs4245 or ECs4885

16. Succinate:CoA ligase (IDP-forming), EC 6.2.1.4
   H(+) + phosphate + IDP + succinyl-CoA(5-) <=> CoA + succinate(2-) + ITP(3-)  (intracellular)
   Genes: ECs0753 or ECs0754

17. Succinate:CoA ligase (ADP-forming), EC 6.2.1.4, 6.2.1.5
   ADP + phosphate + succinyl-CoA(5-) <=> CoA + succinate(2-) + ATP  (intracellular)
   Genes: ECs0753 or ECs0754

18. Succinate:CoA ligase (GDP-forming), EC 6.2.1.4
   H(+) + CoA + succinate(2-) + GTP <=> GDP(2-) + phosphate + succinyl-CoA(5-)  (intracellular)
   Genes: ECs0753 or ECs0754

19. succinyl-CoA:enzyme N6-(dihydrolipoyl)lysine S-succinyltransferase, EC 2.3.1.61
   dihydrolipoylprotein + succinyl-CoA(5-) <=> CoA + [Dihydrolipoyllysine-residue succinyltransferase] S-succinyldihydrolipoyllysine  (intracellular)
   Genes: ECs0752 or ECs0120 or ECs0751

20. Succinate:ubiquinone oxidoreductase, EC 1.3.5.1
   succinate(2-) + Ubiquinone <=> Ubiquinol + fumarate(2-)  (intracellular)
   Genes: ECs0746 or ECs0747 or ECs0748 or ECs0749 or ECs5132 or ECs5133 or ECs5134 or ECs5135

21. (S)-malate hydro-lyase (fumarate-forming), EC 4.2.1.2
   H2O + fumarate(2-) <=> (S)-malate  (intracellular)
   Genes: ECs0757 or ECs2317 or ECs2318 or ECs5104 or MetaCyc_GJFA_752_MONOMER or MetaCyc_GJFA_2292_MONOMER or MetaCyc_GJFA_5109_MONOMER or MetaCyc_GJFA_2291_MONOMER

22. (S)-malate:NAD+ oxidoreductase, EC 1.1.1.299, 1.1.1.37, 1.1.1.38
   H(+) + NADH(2-) + oxaloacetate <=> NAD(+) + (S)-malate  (intracellular)
   Genes: ECs4109 or MetaCyc_GJFA_4072_MONOMER

23. enzyme N6-(dihydrolipoyl)lysine:NAD+ oxidoreductase, EC 1.8.1.4
   H(+) + NADH(2-) + Enzyme N6-(lipoyl)lysine <=> dihydrolipoylprotein + NAD(+)  (intracellular)
   Genes: ECs0120 or ECs0751 or ECs0752 or ECs0118 or ECs0119

24. Isocitrate:NADP+ oxidoreductase, EC 1.1.1.42
   H(+) + oxalatosuccinate(3-) + NADPH <=> NADP(+) + isocitrate(3-)  (intracellular)
   Genes: ECs1608

25. isocitrate hydro-lyase (cis-aconitate-forming), EC 4.2.1.3
   H2O + cis-aconitate(3-) <=> isocitrate(3-)  (intracellular)
   Genes: ECs0122 or ECs0799 or ECs1849

Subsystem: Citrate cycle (TCA cycle)